One subsystem of Listeria_grayi_DSM_20601 (opencobra/cobratoolbox), a genome-scale metabolic model of Listeria grayi DSM 20601: 10 reactions and 15 genes.

1. Alanine dehydrogenase (EC 1.4.1.1)
   Water + Nicotinamide adenine dinucleotide + L-alanine <=> proton + Nicotinamide adenine dinucleotide - reduced + pyruvate + Ammonium  (cytosol)
   Genes: 525367.9.peg.1364

2. alanine racemase, EC 5.1.1.1
   L-alanine <=> D-alanine  (cytosol)
   Genes: 525367.9.peg.911

3. D-alanine--D-alanine ligase (EC 6.3.2.4)
   ATP + 2 D-alanine => proton + hydrogenphosphate + ADP + D-Alanyl-D-alanine  (cytosol)
   Genes: 525367.9.peg.899

4. D-Amino acid dehydrogenase, EC 1.4.99.1
   Water + D-alanine + Flavin adenine dinucleotide oxidized => pyruvate + Ammonium + Flavin adenine dinucleotide reduced  (cytosol)
   Genes: 525367.9.peg.1729

5. argininosuccinate lyase, EC 4.3.2.1
   N(omega)-(L-Arginino)succinate <=> Fumarate + L-argininium(1+)  (cytosol)
   Genes: 525367.9.peg.1571 or 525367.9.peg.2471

6. argininosuccinate synthase, reversible
   ATP + L-aspartate(1-) + L-citrulline <=> proton + AMP + Diphosphate + N(omega)-(L-Arginino)succinate  (cytosol)
   Genes: 525367.9.peg.1572

7. asparagine synthase (glutamine-hydrolysing), EC 6.3.5.4
   Water + ATP + L-glutamine + L-aspartate(1-) => proton + AMP + Diphosphate + L-glutamate(1-) + L-asparagine  (cytosol)
   Genes: 525367.9.peg.613

8. L-Asparagine amidohydrolase Alanine and aspartate metabolism / Cyanoamino acid metabolism / Nitrogen metabolism EC:3.5.1.1 EC:3.5.1.38
   Water + L-asparagine => Ammonium + L-aspartate(1-)  (cytosol)
   Genes: 525367.9.peg.1704

9. L-aspartase, EC 4.3.1.1
   L-aspartate(1-) => Ammonium + Fumarate  (cytosol)
   Genes: 525367.9.peg.136 or 525367.9.peg.2376 or 525367.9.peg.463

10. aspartate transaminase, EC 2.6.1.1
   2-Oxoglutarate + L-aspartate(1-) <=> L-glutamate(1-) + Oxaloacetate  (cytosol)
   Genes: 525367.9.peg.1744 or 525367.9.peg.2380 or 525367.9.peg.680

Genes: 525367.9.peg.899, 525367.9.peg.1364, 525367.9.peg.911, 525367.9.peg.1571, 525367.9.peg.2471, 525367.9.peg.1572, 525367.9.peg.613, 525367.9.peg.136, 525367.9.peg.2376, 525367.9.peg.463, 525367.9.peg.1744, 525367.9.peg.2380, 525367.9.peg.680, 525367.9.peg.1729, 525367.9.peg.1704

Subsystem: Alanine and aspartate metabolism